A KEGG organism pathway
Organism: Blochmannia endosymbiont of Polyrhachis (Hedomyrma) turneri 675 (Prokaryotes > Bacteria > Enterobacteria > Blochmanniella)
The steps and any description are KEGG's general ones. This genome's genes are matched to them by orthology.

[Genes]
- ompC (BTURN675_469): outer membrane protein C [K09475]
- dnaA (BTURN675_016): chromosomal replication initiator protein DnaA [K02313]
- csrA (BTURN675_164): Carbon storage regulator [K03563]
- glnA (BTURN675_619): glutamine synthetase [K01915; EC 6.3.1.2]

Name of this pathway: Two-component system - Blochmannia endosymbiont of Polyrhachis (Hedomyrma) turneri 675
KEGG pathway bed02020
Class: Environmental Information Processing > Signal transduction
